# Metabolic pathways - Novosphingobium sp. P6W (part 5 of 9)
KEGG pathway nov01100
Organism: Novosphingobium sp. P6W (Prokaryotes > Bacteria > Alphaproteobacteria > Novosphingobium)
Derived from the reference map by orthology, which does not show that the pathway is active here.
Only part of this genome's gene assignments is listed here.

[Thiamine biosynthesis, prokaryotes, AIR (+ DXP/tyrosine) => TMP/TPP (module M00127, partly present)]
(4) 1-Deoxy-D-xylulose 5-phosphate + Iminoglycine + Thiocarboxy-[sulfur-carrier protein] <=> 2-[(2R,5Z)-2-Carboxy-4-methylthiazol-5(2H)-ylidene]ethyl phosphate. 1-Deoxy-D-xylulose 5-phosphate + Iminoglycine + Thiocarboxy-[sulfur-carrier protein] <=> 2-[(2R,5Z)-2-Carboxy-4-methylthiazol-5(2H)-ylidene]ethyl phosphate + Sulfur-carrier protein + 2 H2O (R10247, EC 2.8.1.10). Catalysed by thiazole synthase: TQ38_001045.
(5) 2-[(2R,5Z)-2-Carboxy-4-methylthiazol-5(2H)-ylidene]ethyl phosphate <=> 2-(2-Carboxy-4-methylthiazol-5-yl)ethyl phosphate. Reaction R09977.
(6) New starting compound: Aminoimidazole ribotide <=> 4-Amino-2-methyl-5-(phosphooxymethyl)pyrimidine. Aminoimidazole ribotide + S-Adenosyl-L-methionine <=> 4-Amino-2-methyl-5-(phosphooxymethyl)pyrimidine + 5'-Deoxyadenosine + L-Methionine + Formate + CO (R03472, EC 4.1.99.17). Catalysed by phosphomethylpyrimidine synthase: TQ38_004015.
(7) 4-Amino-2-methyl-5-(phosphooxymethyl)pyrimidine <=> 4-Amino-5-hydroxymethyl-2-methylpyrimidine diphosphate. ATP + 4-Amino-2-methyl-5-(phosphooxymethyl)pyrimidine <=> ADP + 4-Amino-5-hydroxymethyl-2-methylpyrimidine diphosphate (R04509, EC 2.7.4.7). Catalysed by hydroxymethylpyrimidine/phosphomethylpyrimidine kinase: thiD (TQ38_001270).
(8) 4-Amino-5-hydroxymethyl-2-methylpyrimidine diphosphate + 2-(2-Carboxy-4-methylthiazol-5-yl)ethyl phosphate <=> Thiamin monophosphate. 4-Amino-5-hydroxymethyl-2-methylpyrimidine diphosphate + 2-(2-Carboxy-4-methylthiazol-5-yl)ethyl phosphate <=> Thiamin monophosphate + Diphosphate + CO2 (R10712, EC 2.5.1.3). Catalysed by thiamine-phosphate pyrophosphorylase: thiE (TQ38_007715), TQ38_015765.
(9) Thiamin monophosphate <=> Thiamin diphosphate. ATP + Thiamin monophosphate <=> ADP + Thiamin diphosphate (R00617, EC 2.7.4.16). Catalysed by thiamine-monophosphate kinase: thiL (TQ38_010560).

[Ubiquinone biosynthesis, prokaryotes, chorismate (+ polyprenyl-PP) => ubiquinol (module M00117, partly present)]
(1) Chorismate <=> 4-Hydroxybenzoate. Reaction R01302.
(2) 4-Hydroxybenzoate + all-trans-Polyprenyl diphosphate <=> 4-Hydroxy-3-polyprenylbenzoate. all-trans-Polyprenyl diphosphate + 4-Hydroxybenzoate <=> 4-Hydroxy-3-polyprenylbenzoate + Diphosphate (R05000, EC 2.5.1.39). Catalysed by 4-hydroxybenzoate polyprenyltransferase: TQ38_014925.
(3) 4-Hydroxy-3-polyprenylbenzoate <=> 2-Polyprenylphenol. Reaction R04985.
(4) 2-Polyprenylphenol <=> 2-Polyprenyl-6-hydroxyphenol. Reaction R08768.
(5) 2-Polyprenyl-6-hydroxyphenol <=> 2-Polyprenyl-6-methoxyphenol. 2-Polyprenyl-6-hydroxyphenol + S-Adenosyl-L-methionine <=> 2-Polyprenyl-6-methoxyphenol + S-Adenosyl-L-homocysteine (R08769, EC 2.1.1.222). Catalysed by 2-polyprenyl-6-hydroxyphenyl methylase / 3-demethylubiquinone-9 3-methyltransferase: TQ38_002835.
(6) 2-Polyprenyl-6-methoxyphenol <=> 2-Methoxy-6-all-trans-polyprenyl-1,4-benzoquinol. Reaction R12658.
(7) 2-Methoxy-6-all-trans-polyprenyl-1,4-benzoquinol <=> 5-Methoxy-2-methyl-3-(all-trans-polyprenyl)benzene-1,4-diol. S-Adenosyl-L-methionine + 2-Methoxy-6-all-trans-polyprenyl-1,4-benzoquinol <=> S-Adenosyl-L-homocysteine + 5-Methoxy-2-methyl-3-(all-trans-polyprenyl)benzene-1,4-diol (R09737, EC 2.1.1.201). Catalysed by demethylmenaquinone methyltransferase / 2-methoxy-6-polyprenyl-1,4-benzoquinol methylase: ubiE (TQ38_003005).
(8) 5-Methoxy-2-methyl-3-(all-trans-polyprenyl)benzene-1,4-diol <=> 3-Demethylubiquinol. 5-Methoxy-2-methyl-3-(all-trans-polyprenyl)benzene-1,4-diol + Reduced acceptor + Oxygen <=> 3-Demethylubiquinol + Acceptor + H2O (R12067, EC 1.14.99.60). Catalysed by 3-demethoxyubiquinol 3-hydroxylase: TQ38_000405.
(9) 3-Demethylubiquinol <=> Ubiquinol. S-Adenosyl-L-methionine + 3-Demethylubiquinol <=> S-Adenosyl-L-homocysteine + Ubiquinol (R12657, EC 2.1.1.64). Catalysed by 2-polyprenyl-6-hydroxyphenyl methylase / 3-demethylubiquinone-9 3-methyltransferase: TQ38_002835.

[Pyridoxal phosphate biosynthesis, erythrose-4P => pyridoxal-P (module M00124, partly present)]
(1) D-Erythrose 4-phosphate <=> 4-Phospho-D-erythronate. Reaction R01825.
(2) 4-Phospho-D-erythronate <=> 2-Oxo-3-hydroxy-4-phosphobutanoate. Reaction R04210.
(3) 2-Oxo-3-hydroxy-4-phosphobutanoate <=> O-Phospho-4-hydroxy-L-threonine. O-Phospho-4-hydroxy-L-threonine + 2-Oxoglutarate <=> 2-Oxo-3-hydroxy-4-phosphobutanoate + L-Glutamate (R05085, EC 2.6.1.52). Catalysed by phosphoserine aminotransferase: TQ38_005995.
(4) O-Phospho-4-hydroxy-L-threonine <=> 2-Amino-3-oxo-4-phosphonooxybutyrate. O-Phospho-4-hydroxy-L-threonine + NAD+ <=> 2-Amino-3-oxo-4-phosphonooxybutyrate + NADH + H+ (R05681, EC 1.1.1.262). Catalysed by 4-hydroxythreonine-4-phosphate dehydrogenase: TQ38_007245.
(5) 2-Amino-3-oxo-4-phosphonooxybutyrate <=> 3-Amino-2-oxopropyl phosphate. 2-Amino-3-oxo-4-phosphonooxybutyrate <=> 3-Amino-2-oxopropyl phosphate + CO2 (R07406, EC 1.1.1.262). Catalysed by 4-hydroxythreonine-4-phosphate dehydrogenase: TQ38_007245.
(6) 3-Amino-2-oxopropyl phosphate <=> Pyridoxine phosphate. 3-Amino-2-oxopropyl phosphate + 1-Deoxy-D-xylulose 5-phosphate <=> Pyridoxine phosphate + Orthophosphate + 2 H2O (R05838, EC 2.6.99.2). Catalysed by pyridoxine 5-phosphate synthase: TQ38_015120.
(7) Pyridoxine phosphate <=> Pyridoxal phosphate. Pyridoxine phosphate + Oxygen <=> Hydrogen peroxide + Pyridoxal phosphate (R00278, EC 1.4.3.5). Catalysed by pyridoxamine 5'-phosphate oxidase: pdxH (TQ38_000375).

[Trans-cinnamate degradation, trans-cinnamate => acetyl-CoA (module M00545, partly present)]
(1) trans-Cinnamate <=> cis-3-(3-Carboxyethenyl)-3,5-cyclohexadiene-1,2-diol. trans-Cinnamate + Oxygen + NADH + H+ <=> cis-3-(3-Carboxyethenyl)-3,5-cyclohexadiene-1,2-diol + NAD+ (R06783, EC 1.14.12.19). Catalysed by 3-phenylpropionate/trans-cinnamate dioxygenase ferredoxin reductase component: TQ38_016535.
(2) cis-3-(3-Carboxyethenyl)-3,5-cyclohexadiene-1,2-diol <=> trans-2,3-Dihydroxycinnamate. Reaction R06785.
(3) From the substrate of step 1: trans-Cinnamate <=> trans-3-Hydroxycinnamate. Reaction R06781.
(4) trans-3-Hydroxycinnamate <=> trans-2,3-Dihydroxycinnamate. trans-3-Hydroxycinnamate + Oxygen + NADH + H+ <=> trans-2,3-Dihydroxycinnamate + H2O + NAD+ (R06787, EC 1.14.13.127). Catalysed by 3-(3-hydroxy-phenyl)propionate hydroxylase: TQ38_019325.
(5) trans-2,3-Dihydroxycinnamate <=> 2-Hydroxy-6-ketononatrienedioate. Reaction R06788.
(6) 2-Hydroxy-6-ketononatrienedioate <=> 2-Hydroxy-2,4-pentadienoate. Reaction R06789.
(7) 2-Hydroxy-2,4-pentadienoate <=> 4-Hydroxy-2-oxopentanoate. 2-Hydroxy-2,4-pentadienoate + H2O <=> 4-Hydroxy-2-oxopentanoate (R02601, EC 4.2.1.80). Catalysed by 2-keto-4-pentenoate hydratase: TQ38_024195; 2-oxopent-4-enoate/cis-2-oxohex-4-enoate hydratase: TQ38_027295.
(8) 4-Hydroxy-2-oxopentanoate <=> Acetaldehyde. Acetaldehyde + Pyruvate <=> 4-Hydroxy-2-oxopentanoate (R00750, EC 4.1.3.39). Catalysed by 4-hydroxy 2-oxovalerate aldolase: dmpG (TQ38_027305).
(9) Acetaldehyde <=> Acetyl-CoA. Acetaldehyde + CoA + NAD+ <=> Acetyl-CoA + NADH + H+ (R00228, EC 1.2.1.10). Catalysed by acetaldehyde dehydrogenase: TQ38_027300.

[Purine degradation, xanthine => urea (module M00546, partly present)]
(1) Xanthine <=> Urate. Reaction R02103 (TQ38_004935, TQ38_012825, TQ38_004930, TQ38_012830, xdhA, xdhB, TQ38_004925, TQ38_012835), as in step 7 of module M00958.
(2) Urate <=> 5-Hydroxyisourate. Urate + NADH + H+ + Oxygen <=> 5-Hydroxyisourate + NAD+ + H2O (R09514, EC 1.14.13.113). Catalysed by FAD-dependent urate hydroxylase: TQ38_012760.
(3) 5-Hydroxyisourate <=> 5-Hydroxy-2-oxo-4-ureido-2,5-dihydro-1H-imidazole-5-carboxylate. 5-Hydroxyisourate + H2O <=> 5-Hydroxy-2-oxo-4-ureido-2,5-dihydro-1H-imidazole-5-carboxylate (R06601, EC 3.5.2.17). Catalysed by 5-hydroxyisourate hydrolase: uraH (TQ38_012755).
(4) 5-Hydroxy-2-oxo-4-ureido-2,5-dihydro-1H-imidazole-5-carboxylate <=> (S)-Allantoin. 5-Hydroxy-2-oxo-4-ureido-2,5-dihydro-1H-imidazole-5-carboxylate <=> (S)-Allantoin + CO2 (R06604, EC 4.1.1.97). Catalysed by 2-oxo-4-hydroxy-4-carboxy-5-ureidoimidazoline decarboxylase: uraD (TQ38_012765).
(5) (S)-Allantoin <=> Allantoate. (S)-Allantoin + H2O <=> Allantoate (R02425, EC 3.5.2.5). Catalysed by allantoinase: puuE (TQ38_012775).
(6) Allantoate <=> Urea. Reaction R02422.

[Tyrosine degradation, tyrosine => homogentisate (module M00044, partly present)]
(1) L-Tyrosine <=> 3-(4-Hydroxyphenyl)pyruvate. L-Tyrosine + 2-Oxoglutarate <=> 3-(4-Hydroxyphenyl)pyruvate + L-Glutamate (R00734, EC 2.6.1.1, 2.6.1.57, 2.6.1.9). Catalysed by aspartate aminotransferase: TQ38_015865; histidinol-phosphate aminotransferase: TQ38_014595; aromatic-amino-acid transaminase: TQ38_012910.
(2) 3-(4-Hydroxyphenyl)pyruvate <=> Homogentisate. 3-(4-Hydroxyphenyl)pyruvate + Oxygen <=> Homogentisate + CO2 (R02521, EC 1.13.11.27). Catalysed by 4-hydroxyphenylpyruvate dioxygenase: hppD (TQ38_014175).
(3) Homogentisate <=> 4-Maleylacetoacetate. Reaction R02519.
(4) 4-Maleylacetoacetate <=> 4-Fumarylacetoacetate (R03181, EC 5.2.1.2). Catalysed by maleylacetoacetate isomerase: maiA (TQ38_014165).
(5) 4-Fumarylacetoacetate <=> Acetoacetate + Fumarate. Acetoacetate + Fumarate <=> 4-Fumarylacetoacetate + H2O (R01364, EC 3.7.1.2). Catalysed by fumarylacetoacetase: fahA (TQ38_013740); fumarylacetoacetate (FAA) hydrolase: TQ38_028470, TQ38_028590.

[Galacturonate degradation, bacteria, galacturonate => pyruvate + glyceraldehyde-3P (module M00631, partly present)]
(1) D-Galacturonate <=> D-Tagaturonate (R01983, EC 5.3.1.12). Catalysed by glucuronate isomerase: TQ38_020720, TQ38_024095.
(2) D-Tagaturonate <=> D-Altronate. Reaction R02555.
(3) D-Altronate <=> 2-Dehydro-3-deoxy-D-gluconate. D-Altronate <=> 2-Dehydro-3-deoxy-D-gluconate + H2O (R01540, EC 4.2.1.7). Catalysed by altronate hydrolase: TQ38_024090.
(4) 2-Dehydro-3-deoxy-D-gluconate <=> 2-Dehydro-3-deoxy-6-phospho-D-gluconate. Reaction R01541 (TQ38_023910, TQ38_024175), as in step 4 of module M00061.
(5) 2-Dehydro-3-deoxy-6-phospho-D-gluconate <=> Pyruvate + D-Glyceraldehyde 3-phosphate. Reaction R05605 (TQ38_014115), as in step 5 of module M00061.

[Pyrimidine degradation, uracil => 3-hydroxypropanoate (module M00939, partly present)]
(1) Uracil <=> (Z)-3-Ureidoacrylate peracid. Uracil + Reduced FMN + Oxygen <=> (Z)-3-Ureidoacrylate peracid + FMN (R09936, EC 1.14.99.46). Catalysed by pyrimidine oxygenase: rutA (TQ38_014325), rutA (TQ38_022325), TQ38_022440.
(2) (Z)-3-Ureidoacrylate peracid <=> (Z)-3-Peroxyaminoacrylate. (Z)-3-Ureidoacrylate peracid + H2O <=> (Z)-3-Peroxyaminoacrylate + Carbamate (R09947, EC 3.5.1.110). Catalysed by ureidoacrylate peracid hydrolase: rutB (TQ38_014340).
(3) (Z)-3-Peroxyaminoacrylate <=> Aminoacrylate (R09982). Catalysed by aminoacrylate peracid reductase: rutC (TQ38_014335).
(4) Aminoacrylate <=> 3-Oxopropanoate. Aminoacrylate + H2O <=> 3-Oxopropanoate + Ammonia (R09983, EC 3.5.1.-). Catalysed by aminoacrylate hydrolase: rutD (TQ38_014330).
(5) 3-Oxopropanoate <=> 3-Hydroxypropanoate. Reaction R09289.

[Betaine degradation, bacteria, betaine => pyruvate (module M00975, partly present)]
(1) Betaine <=> N,N-Dimethylglycine. Reaction R13016.
(2) N,N-Dimethylglycine <=> Sarcosine. Reaction R01564 or R01565 or R13028.
(3) Sarcosine <=> Glycine. Sarcosine + H2O + Oxygen <=> Glycine + Formaldehyde + Hydrogen peroxide (R00610, EC 1.5.3.1). Catalysed by sarcosine oxidase, subunit alpha: TQ38_019700; sarcosine oxidase, subunit beta: TQ38_019710; sarcosine oxidase, subunit delta: TQ38_019705. Alternatively: Sarcosine + Tetrahydrofolate + Oxygen <=> Glycine + 5,10-Methylenetetrahydrofolate + Hydrogen peroxide (R12967, EC 1.5.3.24). Catalysed by sarcosine oxidase, subunit alpha: TQ38_019700; sarcosine oxidase, subunit beta: TQ38_019710; sarcosine oxidase, subunit delta: TQ38_019705.
(4) Glycine <=> L-Serine. 5,10-Methylenetetrahydrofolate + Glycine + H2O <=> Tetrahydrofolate + L-Serine (R00945, EC 2.1.2.1). Catalysed by glycine hydroxymethyltransferase: glyA (TQ38_010075).
(5) L-Serine <=> Pyruvate. L-Serine <=> Pyruvate + Ammonia (R00220, EC 4.3.1.17, 4.3.1.19). Catalysed by L-serine dehydratase: TQ38_023660; threonine dehydratase: TQ38_011315, TQ38_015540.

[GABA (gamma-Aminobutyrate) shunt (module M00027, partly present)]
(1) L-Glutamate <=> 4-Aminobutanoate. Reaction R00261.
(2) 4-Aminobutanoate <=> Succinate semialdehyde. 4-Aminobutanoate + 2-Oxoglutarate <=> Succinate semialdehyde + L-Glutamate (R01648, EC 2.6.1.19). Catalysed by 4-aminobutyrate aminotransferase / (S)-3-amino-2-methylpropionate transaminase / 5-aminovalerate transaminase: gabT (TQ38_020145).
(3) Succinate semialdehyde <=> Succinate. Succinate semialdehyde + NAD+ + H2O <=> Succinate + NADH + H+ (R00713, EC 1.2.1.16). Catalysed by succinate-semialdehyde dehydrogenase / glutarate-semialdehyde dehydrogenase: TQ38_001890, TQ38_005250, TQ38_017465, TQ38_022525, TQ38_023090, TQ38_027375. Alternatively: Succinate semialdehyde + NADP+ + H2O <=> Succinate + NADPH + H+ (R00714, EC 1.2.1.16, 1.2.1.79). Catalysed by succinate-semialdehyde dehydrogenase / glutarate-semialdehyde dehydrogenase: TQ38_001890, TQ38_005250, TQ38_017465, TQ38_022525, TQ38_023090, TQ38_027375.

[Methionine degradation (module M00035, partly present)]
(1) L-Methionine <=> S-Adenosyl-L-methionine. Orthophosphate + Diphosphate + S-Adenosyl-L-methionine <=> ATP + L-Methionine + H2O (R00177, EC 2.5.1.6). Catalysed by S-adenosylmethionine synthetase: TQ38_001880.
(2) S-Adenosyl-L-methionine <=> S-Adenosyl-L-homocysteine. S-Adenosyl-L-methionine + DNA cytosine <=> S-Adenosyl-L-homocysteine + 5-Methylcytosine in DNA (R04858, EC 2.1.1.37). Catalysed by DNA (cytosine-5)-methyltransferase 1: TQ38_004710, TQ38_004725.
(3) S-Adenosyl-L-homocysteine <=> L-Homocysteine. S-Adenosyl-L-homocysteine + H2O <=> Adenosine + L-Homocysteine (R00192, EC 3.13.2.1). Catalysed by adenosylhomocysteinase: TQ38_007435.
(4) L-Serine + L-Homocysteine <=> L-Cystathionine. Reaction R01290.

[CMP-KDO biosynthesis, ribulose-5P => CMP-KDO (module M00063, partly present)]
(1) D-Ribulose 5-phosphate <=> D-Arabinose 5-phosphate. D-Arabinose 5-phosphate <=> D-Ribulose 5-phosphate (R01530, EC 5.3.1.13). Catalysed by arabinose-5-phosphate isomerase: TQ38_029405.
(2) D-Arabinose 5-phosphate <=> 3-Deoxy-D-manno-octulosonate 8-phosphate. 3-Deoxy-D-manno-octulosonate 8-phosphate + Orthophosphate <=> Phosphoenolpyruvate + D-Arabinose 5-phosphate + H2O (R03254, EC 2.5.1.55). Catalysed by 2-dehydro-3-deoxyphosphooctonate aldolase (KDO 8-P synthase): TQ38_029355.
(3) 3-Deoxy-D-manno-octulosonate 8-phosphate <=> 3-Deoxy-D-manno-octulosonate. Reaction R03350.
(4) 3-Deoxy-D-manno-octulosonate <=> CMP-3-deoxy-D-manno-octulosonate. CTP + 3-Deoxy-D-manno-octulosonate <=> Diphosphate + CMP-3-deoxy-D-manno-octulosonate (R03351, EC 2.7.7.38). Catalysed by 3-deoxy-manno-octulosonate cytidylyltransferase (CMP-KDO synthetase): TQ38_029400.

[C1-unit interconversion, prokaryotes (module M00140, partly present)]
(1) Tetrahydrofolate <=> 5,10-Methylenetetrahydrofolate. Reaction R00945 (glyA), as in step 4 of module M00975.
(2) 5,10-Methylenetetrahydrofolate <=> 5,10-Methenyltetrahydrofolate. 5,10-Methylenetetrahydrofolate + NADP+ <=> 5,10-Methenyltetrahydrofolate + NADPH (R01220, EC 1.5.1.5). Catalysed by methylenetetrahydrofolate dehydrogenase (NADP+) / methenyltetrahydrofolate cyclohydrolase: TQ38_003870, TQ38_019685.
(3) 5,10-Methenyltetrahydrofolate <=> 10-Formyltetrahydrofolate. 5,10-Methenyltetrahydrofolate + H2O <=> 10-Formyltetrahydrofolate + H+ (R01655, EC 3.5.4.9). Catalysed by methylenetetrahydrofolate dehydrogenase (NADP+) / methenyltetrahydrofolate cyclohydrolase: TQ38_003870, TQ38_019685.
(4) 10-Formyltetrahydrofolate <=> Tetrahydrofolate. Reaction R00943.

[Pantothenate biosynthesis, valine/L-aspartate => pantothenate (module M00119, partly present)]
(1) L-Valine <=> 3-Methyl-2-oxobutanoic acid. Reaction R01214 (TQ38_011925, TQ38_020040), as in step 5 of module M00019.
(2) 3-Methyl-2-oxobutanoic acid <=> 2-Dehydropantoate. 5,10-Methylenetetrahydrofolate + 3-Methyl-2-oxobutanoic acid + H2O <=> Tetrahydrofolate + 2-Dehydropantoate (R01226, EC 2.1.2.11). Catalysed by 3-methyl-2-oxobutanoate hydroxymethyltransferase: panB (TQ38_007870).
(3) 2-Dehydropantoate <=> (R)-Pantoate. Reaction R02472.
(4) New starting compound: L-Aspartate <=> beta-Alanine. Reaction R00489.
(5) (R)-Pantoate + beta-Alanine <=> Pantothenate. ATP + (R)-Pantoate + beta-Alanine <=> AMP + Diphosphate + Pantothenate (R02473, EC 6.3.2.1). Catalysed by pantoate--beta-alanine ligase: TQ38_016235.

[C4-dicarboxylic acid cycle, phosphoenolpyruvate carboxykinase type (module M00170, partly present)]
(1) Phosphoenolpyruvate <=> Oxaloacetate. Orthophosphate + Oxaloacetate <=> H2O + Phosphoenolpyruvate + CO2 (R00345, EC 4.1.1.31). Catalysed by phosphoenolpyruvate carboxylase: TQ38_014120.
(2) Oxaloacetate <=> L-Aspartate. L-Aspartate + 2-Oxoglutarate <=> Oxaloacetate + L-Glutamate (R00355, EC 2.6.1.1). Catalysed by aspartate aminotransferase: TQ38_015865.
(3) L-Aspartate <=> Oxaloacetate. Reaction R00355 (TQ38_015865), as in step 2 of module M00170.
(4) Oxaloacetate <=> Phosphoenolpyruvate. Reaction R00341 (TQ38_010400), as in step 1 of module M00003.

[Isoleucine biosynthesis, pyruvate => 2-oxobutanoate (module M00535, partly present)]
(1) Pyruvate <=> (R)-2-Methylmalate. Reaction R07399.
(2) (R)-2-Methylmalate <=> 2-Methylmaleate. (R)-2-Methylmalate <=> 2-Methylmaleate + H2O (R03896, EC 4.2.1.35). Catalysed by 3-isopropylmalate/(R)-2-methylmalate dehydratase large subunit: leuC, TQ38_023515; 3-isopropylmalate/(R)-2-methylmalate dehydratase small subunit: leuD.
(3) 2-Methylmaleate <=> D-erythro-3-Methylmalate. 2-Methylmaleate + H2O <=> D-erythro-3-Methylmalate (R03898, EC 4.2.1.35). Catalysed by 3-isopropylmalate/(R)-2-methylmalate dehydratase large subunit: leuC, TQ38_023515; 3-isopropylmalate/(R)-2-methylmalate dehydratase small subunit: leuD.
(4) D-erythro-3-Methylmalate <=> 2-Oxobutanoate. 2-Oxobutanoate + CO2 + NADH + H+ <=> D-erythro-3-Methylmalate + NAD+ (R00994, EC 1.1.1.85). Catalysed by 3-isopropylmalate dehydrogenase: leuB.

[Arginine succinyltransferase pathway, arginine => glutamate (module M00879, partly present)]
(1) L-Arginine <=> N2-Succinyl-L-arginine. Succinyl-CoA + L-Arginine <=> CoA + N2-Succinyl-L-arginine (R00832, EC 2.3.1.109). Catalysed by arginine N-succinyltransferase: TQ38_014150.
(2) N2-Succinyl-L-arginine <=> N2-Succinyl-L-ornithine. N2-Succinyl-L-arginine + 2 H2O <=> N2-Succinyl-L-ornithine + CO2 + 2 Ammonia (R04189, EC 3.5.3.23). Catalysed by succinylarginine dihydrolase: TQ38_014155.
(3) N2-Succinyl-L-ornithine <=> N-Succinyl-L-glutamate 5-semialdehyde. Reaction R04217.
(4) N-Succinyl-L-glutamate 5-semialdehyde <=> N-Succinyl-L-glutamate. N-Succinyl-L-glutamate 5-semialdehyde + NAD+ + H2O <=> N-Succinyl-L-glutamate + NADH + H+ (R05049, EC 1.2.1.71). Catalysed by succinylglutamic semialdehyde dehydrogenase: astD (TQ38_014140), astD (TQ38_014970).
(5) N-Succinyl-L-glutamate <=> L-Glutamate. Reaction R00411.

[Hydroxyproline degradation, trans-4-hydroxy-L-proline => 2-oxoglutarate (module M00948, partly present)]
(1) Hydroxyproline <=> cis-4-Hydroxy-D-proline (R03296, EC 5.1.1.8). Catalysed by 4-hydroxyproline epimerase: TQ38_021135, TQ38_024025.
(2) cis-4-Hydroxy-D-proline <=> 1-Pyrroline-4-hydroxy-2-carboxylate. Reaction R11428.
(3) 1-Pyrroline-4-hydroxy-2-carboxylate <=> 2,5-Dioxopentanoate. 1-Pyrroline-4-hydroxy-2-carboxylate + H2O <=> 2,5-Dioxopentanoate + Ammonia (R02280, EC 3.5.4.22). Catalysed by 1-pyrroline-4-hydroxy-2-carboxylate deaminase: TQ38_021130, TQ38_024020.
(4) 2,5-Dioxopentanoate <=> 2-Oxoglutarate. 2,5-Dioxopentanoate + NADP+ + H2O <=> 2-Oxoglutarate + NADPH + H+ (R00264, EC 1.2.1.26, 1.2.1.3). Catalysed by aldehyde dehydrogenase (NAD+): TQ38_004985, TQ38_010770, TQ38_015265, TQ38_017455, TQ38_026640; 2,5-dioxopentanoate dehydrogenase: TQ38_020660, TQ38_022655.

[Thiamine salvage pathway, HMP/HET => TMP (module M00899, partly present)]
(1) 5-(2-Hydroxyethyl)-4-methylthiazole <=> 4-Methyl-5-(2-phosphooxyethyl)thiazole. Reaction R04448.
(2) New starting compound: 4-Amino-5-hydroxymethyl-2-methylpyrimidine <=> 4-Amino-2-methyl-5-(phosphooxymethyl)pyrimidine. ATP + 4-Amino-5-hydroxymethyl-2-methylpyrimidine <=> ADP + 4-Amino-2-methyl-5-(phosphooxymethyl)pyrimidine (R03471, EC 2.7.1.49). Catalysed by hydroxymethylpyrimidine/phosphomethylpyrimidine kinase: thiD.
(3) 4-Amino-2-methyl-5-(phosphooxymethyl)pyrimidine <=> 4-Amino-5-hydroxymethyl-2-methylpyrimidine diphosphate. Reaction R04509 (thiD), as in step 7 of module M00127.
(4) 4-Amino-5-hydroxymethyl-2-methylpyrimidine diphosphate + 4-Methyl-5-(2-phosphooxyethyl)thiazole <=> Thiamin monophosphate. 4-Amino-5-hydroxymethyl-2-methylpyrimidine diphosphate + 4-Methyl-5-(2-phosphooxyethyl)thiazole <=> Diphosphate + Thiamin monophosphate (R03223, EC 2.5.1.3). Catalysed by thiamine-phosphate pyrophosphorylase: thiE, TQ38_015765.

[UDP-MurNAc biosynthesis, anhMurNAc => UDP-MurNAc (module M00996, partly present)]
(1) 1,6-Anhydro-N-acetyl-beta-muramate <=> N-Acetylmuramic acid 6-phosphate. ATP + 1,6-Anhydro-N-acetyl-beta-muramate + H2O <=> ADP + N-Acetylmuramic acid 6-phosphate (R12755, EC 2.7.1.170). Catalysed by anhydro-N-acetylmuramic acid kinase: TQ38_025145.
(2) N-Acetylmuramic acid 6-phosphate <=> N-Acetylmuramate. Reaction R11785.
(3) N-Acetylmuramate <=> N-Acetylmuramic acid alpha-1-phosphate. N-Acetylmuramate + ATP <=> N-Acetylmuramic acid alpha-1-phosphate + ADP (R11024, EC 2.7.1.221). Catalysed by N-acetylmuramate 1-kinase: TQ38_007465.
(4) N-Acetylmuramic acid alpha-1-phosphate <=> UDP-N-acetylmuramate. N-Acetylmuramic acid alpha-1-phosphate + UTP <=> UDP-N-acetylmuramate + Diphosphate (R11025, EC 2.7.7.99). Catalysed by N-acetyl-alpha-D-muramate 1-phosphate uridylyltransferase: TQ38_007470.

[C10-C20 isoprenoid biosynthesis, bacteria (module M00364, partly present)]
(1) Dimethylallyl diphosphate + Isopentenyl diphosphate <=> Geranyl diphosphate. Dimethylallyl diphosphate + Isopentenyl diphosphate <=> Diphosphate + Geranyl diphosphate (R01658, EC 2.5.1.1). Catalysed by farnesyl diphosphate synthase: TQ38_010150.
(2) Geranyl diphosphate + Isopentenyl diphosphate <=> trans,trans-Farnesyl diphosphate. Geranyl diphosphate + Isopentenyl diphosphate <=> Diphosphate + trans,trans-Farnesyl diphosphate (R02003, EC 2.5.1.10). Catalysed by farnesyl diphosphate synthase: TQ38_010150.
(3) trans,trans-Farnesyl diphosphate + Isopentenyl diphosphate <=> Geranylgeranyl diphosphate. Reaction R02061.

[GABA biosynthesis, eukaryotes, putrescine => GABA (module M00135, partly present)]
(1) Putrescine <=> N-Acetylputrescine. Reaction R01156.
(2) N-Acetylputrescine <=> N4-Acetylaminobutanal. N-Acetylputrescine + H2O + Oxygen <=> N4-Acetylaminobutanal + Ammonia + Hydrogen peroxide (R04025, EC 1.4.3.4). Catalysed by monoamine oxidase: TQ38_020790, TQ38_023440.
(3) N4-Acetylaminobutanal <=> 4-Acetamidobutanoate. N4-Acetylaminobutanal + NAD+ + H2O <=> 4-Acetamidobutanoate + NADH + H+ (R05050, EC 1.2.1.3). Catalysed by aldehyde dehydrogenase (NAD+): TQ38_004985, TQ38_010770, TQ38_015265, TQ38_017455, TQ38_026640.
(4) 4-Acetamidobutanoate <=> 4-Aminobutanoate. Reaction R01987.

[Galactose degradation, Leloir pathway, galactose => alpha-D-glucose-1P (module M00632, partly present)]
(1) D-Galactose <=> alpha-D-Galactose (R10619, EC 5.1.3.3). Catalysed by aldose 1-epimerase: TQ38_020690, TQ38_022640.
(2) alpha-D-Galactose <=> alpha-D-Galactose 1-phosphate. Reaction R01092.
(3) alpha-D-Galactose 1-phosphate + UDP-glucose <=> UDP-alpha-D-galactose + D-Glucose 1-phosphate. Reaction R00955.
(4) UDP-alpha-D-galactose <=> UDP-glucose. UDP-glucose <=> UDP-alpha-D-galactose (R00291, EC 5.1.3.2). Catalysed by UDP-glucose 4-epimerase: galE (TQ38_028975).

[Assimilatory nitrate reduction, nitrate => ammonia (module M00531, partly present)]
(1) Nitrate <=> Nitrite. Reaction R00791 or R00794 or R00796 or R00798.
(2) Nitrite <=> Ammonia. Ammonia + 3 NAD+ + 2 H2O <=> Nitrite + 3 NADH + 3 H+ (R00787, EC 1.7.1.4). Catalysed by nitrite reductase [NAD(P)H] small subunit: nirD (TQ38_022830); nitrite reductase [NAD(P)H] large subunit: TQ38_022825. Alternatively: Ammonia + 3 NADP+ + 2 H2O <=> Nitrite + 3 NADPH + 3 H+ (R00789, EC 1.7.1.4). Catalysed by nitrite reductase [NAD(P)H] small subunit: nirD; nitrite reductase [NAD(P)H] large subunit: TQ38_022825.

[Lutein biosynthesis, plants, lycopene => lutein (module M01040, partly present)]
(1) Lycopene <=> delta-Carotene. Reaction R06963.
(2) delta-Carotene <=> alpha-Carotene (R06962, EC 5.5.1.19). Catalysed by lycopene beta-cyclase: crtY.
(3) alpha-Carotene <=> Zeinoxanthin. alpha-Carotene + 2 Reduced ferredoxin + H+ + Oxygen <=> Zeinoxanthin + 2 Oxidized ferredoxin + H2O (R07530, EC 1.14.15.24). Catalysed by beta-carotene 3-hydroxylase: TQ38_004250.
(4) Zeinoxanthin <=> Lutein. Reaction R07531.

[Further reactions]
- Delta7-Avenasterol <=> 5-Dehydroavenasterol. Delta7-Avenasterol + 2 Ferrocytochrome b5 + Oxygen + 2 H+ <=> 5-Dehydroavenasterol + 2 Ferricytochrome b5 + 2 H2O (R07486, EC 1.14.19.20). Catalysed by Delta7-sterol 5-desaturase: TQ38_000265.
- Episterol <=> 5-Dehydroepisterol. Episterol + 2 Ferrocytochrome b5 + Oxygen + 2 H+ <=> 5-Dehydroepisterol + 2 Ferricytochrome b5 + 2 H2O (R07491, EC 1.14.19.20). Catalysed by Delta7-sterol 5-desaturase: TQ38_000265.
- 3-Hydroxypropionyl-CoA <=> Propenoyl-CoA. 3-Hydroxypropionyl-CoA <=> Propenoyl-CoA + H2O (R03045, EC 4.2.1.17). Catalysed by enoyl-CoA hydratase: TQ38_006900.
- Lathosterol <=> 7-Dehydrocholesterol. Lathosterol + 2 Ferrocytochrome b5 + Oxygen + 2 H+ <=> 7-Dehydrocholesterol + 2 Ferricytochrome b5 + 2 H2O (R07215, EC 1.14.19.20). Catalysed by Delta7-sterol 5-desaturase: TQ38_000265.
- 2-Hydroxy-cis-hex-2,4-dienoate <=> 4-Hydroxy-2-oxohexanoic acid. 2-Hydroxy-cis-hex-2,4-dienoate + H2O <=> 4-Hydroxy-2-oxohexanoic acid (R05864, EC 4.2.1.132). Catalysed by 2-oxopent-4-enoate/cis-2-oxohex-4-enoate hydratase: TQ38_027295.
- 3-Oxo-OPC8-CoA <=> OPC6-CoA. OPC6-CoA + Acetyl-CoA <=> CoA + 3-Oxo-OPC8-CoA (R07891, EC 2.3.1.16). Catalysed by acetyl-CoA acyltransferase: TQ38_027195, TQ38_012865, TQ38_024515, TQ38_027235.
- 3-Oxo-OPC6-CoA <=> OPC4-CoA. OPC4-CoA + Acetyl-CoA <=> CoA + 3-Oxo-OPC6-CoA (R07895, EC 2.3.1.16). Catalysed by acetyl-CoA acyltransferase: TQ38_027195, TQ38_012865, TQ38_024515, TQ38_027235.
- 3-Oxo-OPC4-CoA <=> (+)-7-Isojasmonic acid CoA. (+)-7-Isojasmonic acid CoA + Acetyl-CoA <=> CoA + 3-Oxo-OPC4-CoA (R07899, EC 2.3.1.16). Catalysed by acetyl-CoA acyltransferase: TQ38_027195, TQ38_012865, TQ38_024515, TQ38_027235.
- Acetoacetyl-CoA <=> (R)-3-Hydroxybutanoyl-CoA. (R)-3-Hydroxybutanoyl-CoA + NADP+ <=> Acetoacetyl-CoA + NADPH + H+ (R01977, EC 1.1.1.36). Catalysed by acetoacetyl-CoA reductase: TQ38_001085.
- (2S)-Ethylmalonyl-CoA <=> (2R)-Ethylmalonyl-CoA (R09979, EC 5.1.99.1). Catalysed by methylmalonyl-CoA/ethylmalonyl-CoA epimerase: mce.
- 2-Oxoglutarate <=> L-Glutamate. L-Glutamate + NADP+ + H2O <=> 2-Oxoglutarate + Ammonia + NADPH + H+ (R00248, EC 1.4.1.13). Catalysed by glutamate synthase (NADPH) large chain: TQ38_001160; glutamate synthase (NADPH) small chain: gltD (TQ38_001155).
- 5'-Methylthioadenosine <=> 5-Methylthio-D-ribose. 5'-Methylthioadenosine + H2O <=> Adenine + 5-Methylthio-D-ribose (R01401, EC 3.2.2.9). Catalysed by adenosylhomocysteine nucleosidase: TQ38_012795.
- 5'-Methylthioadenosine <=> S-Methyl-5-thio-D-ribose 1-phosphate. 5'-Methylthioadenosine + Orthophosphate <=> Adenine + S-Methyl-5-thio-D-ribose 1-phosphate (R01402, EC 2.4.2.28). Catalysed by purine-nucleoside/S-methyl-5'-thioadenosine phosphorylase / adenosine deaminase: pgeF.
- 4-Methylthio-2-oxobutanoic acid <=> L-Methionine. 4-Methylthio-2-oxobutanoic acid + L-Glutamate <=> L-Methionine + 2-Oxoglutarate (R07396, EC 2.6.1.57). Catalysed by aromatic-amino-acid transaminase: TQ38_012910.
- Phosphoenolpyruvate <=> Pyruvate. ATP + Pyruvate <=> ADP + Phosphoenolpyruvate (R00200, EC 2.7.1.40). Catalysed by pyruvate kinase: pyk (TQ38_015775).
- Dolichyl phosphate D-mannose + [Protein]-L-serine <=> (Man)1 (Ser/Thr)1. Dolichyl phosphate D-mannose + [Protein]-L-serine <=> Dolichyl phosphate + G13027 (R07620, EC 2.4.1.109). Catalysed by dolichyl-phosphate-mannose-protein mannosyltransferase: TQ38_011880.
- 5-Aminopentanoate <=> 5-Oxopentanoate. 5-Aminopentanoate + 2-Oxoglutarate <=> 5-Oxopentanoate + L-Glutamate (R02274, EC 2.6.1.48). Catalysed by 4-aminobutyrate aminotransferase / (S)-3-amino-2-methylpropionate transaminase / 5-aminovalerate transaminase: gabT.
- 5-Oxopentanoate <=> Glutarate. 5-Oxopentanoate + NAD+ + H2O <=> Glutarate + NADH + H+ (R02401, EC 1.2.1.20). Catalysed by succinate-semialdehyde dehydrogenase / glutarate-semialdehyde dehydrogenase: TQ38_001890, TQ38_005250, TQ38_017465, TQ38_022525, TQ38_023090, TQ38_027375.
- Hydroxypyruvate <=> D-Glycerate. D-Glycerate + NAD+ <=> Hydroxypyruvate + NADH + H+ (R01388, EC 1.1.1.26, 1.1.1.81). Catalysed by glyoxylate reductase: TQ38_008185; glyoxylate/hydroxypyruvate reductase: TQ38_017405.
- 2-Phosphoglycolate <=> Glycolate. 2-Phosphoglycolate + H2O <=> Glycolate + Orthophosphate (R01334, EC 3.1.3.18). Catalysed by phosphoglycolate phosphatase: TQ38_006400.
- Glycolate + Oxygen <=> Glyoxylate + Hydrogen peroxide (R00475, EC 1.1.3.15). Catalysed by glycolate dehydrogenase FAD-linked subunit: TQ38_023265.
